# beta-Lactam resistance - Ensifer adhaerens Casida A
KEGG pathway eah01501
Organism: Ensifer adhaerens Casida A (Prokaryotes > Bacteria > Alphaproteobacteria > Ensifer)
The steps and any description are KEGG's general ones. This genome's genes are matched to them by orthology.
Class: Human Diseases > Drug resistance: antimicrobial

Interactions and regulation (reference wiring, genes placed by orthology)
* Key: -> activation, -| inhibition, => induced expression, =| repressed expression, --- binding, -+- dissociation, ..> indirect effect, -/- lost interaction, ... state change.
* UDPMurNAc(oyl-L-Ala-D-gamma-Glu-L-Lys-D-Ala-D-Ala) -| FA04_26895 [ampR]
* FA04_26895 [ampR] =| FA04_00645 [ampC]
* FA04_03010 [nagZ]/FA04_06455 [nagZ]/FA04_21280 [nagZ] -| FA04_26895 [ampR] (indirect effect)
* FA04_00645 [ampC] -| beta-Lactam antibiotics
* beta-Lactam antibiotics -| FA04_03730 [mrcA] group (FA04_03730 [mrcA], FA04_05345 [mrcA], FA04_18420 [mrcA], FA04_26900 [mrcA], FA04_30660 [mrcA]); FA04_01930 [ftsI]/FA04_10960 [ftsI]; the complex of FA04_10715 [acrB] group (FA04_10715 [acrB], FA04_13090 [acrB], FA04_16015 [acrB], FA04_18465 [acrB], FA04_20465 [acrB], FA04_20855 [acrB]) + FA04_10720 [acrA] group (FA04_10720 [acrA], FA04_13085 [acrA], FA04_16020 [acrA], FA04_18470 [acrA], FA04_20460 [acrA], FA04_20860 [acrA]) + FA04_06400 [tolC]/FA04_23555 [tolC]/FA04_31585 [tolC]
* beta-Lactam antibiotics -> FA04_22695 [oppA] group (FA04_22695 [oppA], FA04_22700 [oppB], FA04_22705 [oppC], FA04_22710 [oppF]) (indirect effect)
* FA04_22695 [oppA] group -> FA04_03010 [nagZ]/FA04_06455 [nagZ]/FA04_21280 [nagZ] (indirect effect)
* FA04_25910 [penP] -| beta-Lactam antibiotics

Genes
* FA04_03010: hypothetical protein [K01207; EC 3.2.1.52]
* FA04_06455: beta-hexosaminidase [K01207; EC 3.2.1.52]
* FA04_21280: beta-N-acetylhexosaminidase [K01207; EC 3.2.1.52]
* FA04_26895: LysR family transcriptional regulator [K17850]
* FA04_00645: class C beta-lactamase [K01467; EC 3.5.2.6]
* FA04_22695: ABC transporter substrate-binding protein [K15580]
* FA04_22700: ABC transporter [K15581]
* FA04_22705: peptide ABC transporter permease [K15582]
* FA04_22710: microcin ABC transporter ATP-binding protein [K10823]
* FA04_25910: serine hydrolase [K17836; EC 3.5.2.6]
* FA04_10720: efflux transporter periplasmic adaptor subunit [K03585]
* FA04_13085: efflux transporter periplasmic adaptor subunit [K03585]
* FA04_16020: hypothetical protein [K03585]
* FA04_18470: efflux transporter periplasmic adaptor subunit [K03585]
* FA04_20460: efflux transporter periplasmic adaptor subunit [K03585]
* FA04_20860: efflux transporter periplasmic adaptor subunit [K03585]
* FA04_10715: multidrug transporter AcrB [K18138]
* FA04_13090: ABC transporter permease [K18138]
* FA04_16015: ABC transporter permease [K18138]
* FA04_18465: multidrug efflux RND transporter permease subunit [K18138]
* FA04_20465: RND transporter [K18138]
* FA04_20855: RND transporter [K18138]
* FA04_21355: hypothetical protein [K18143; EC 2.7.13.3]
* FA04_25570: hypothetical protein [K18143; EC 2.7.13.3]
* FA04_21350: DNA-binding response regulator [K18144]
* FA04_06400: transporter [K12340]
* FA04_23555: hypothetical protein [K12340]
* FA04_31585: hypothetical protein [K12340]
* FA04_03730: penicillin-binding protein [K05366; EC 2.4.99.28, 3.4.16.4]
* FA04_05345: penicillin-binding protein [K05366; EC 2.4.99.28, 3.4.16.4]
* FA04_18420: penicillin-binding protein [K05366; EC 2.4.99.28, 3.4.16.4]
* FA04_26900: penicillin-binding protein [K05366; EC 2.4.99.28, 3.4.16.4]
* FA04_30660: penicillin-binding protein [K05366; EC 2.4.99.28, 3.4.16.4]
* FA04_01930: cell division protein [K03587; EC 3.4.16.4]
* FA04_10960: cell division protein [K03587; EC 3.4.16.4]
* FA04_18460: TetR family transcriptional regulator [K03577]
